RNA degradation - Cobetia sp. 4B
KEGG pathway cobb03018
Organism: Cobetia sp. 4B (Prokaryotes > Bacteria > other Gammaproteobacteria > Cobetia)
Projected from a reference pathway through KEGG orthologs, so not all of it need apply to this organism.
Class: Genetic Information Processing > Folding, sorting and degradation

The correct processing, quality control and turnover of cellular RNA molecules are critical to many aspects in the expression of genetic information. In eukaryotes, two major pathways of mRNA decay exist and both pathways are initiated by poly(A) shortening of the mRNA. In the 5' to 3' pathway, this is followed by decapping which then permits the 5' to 3' exonucleolytic degradation of transcripts. In the 3' to 5' pathway, the exosome, a large multisubunit complex, plays a key role. The exosome exists in archaeal cells, too. In bacteria, endoribonuclease E, a key enzyme involved in RNA decay and processing, organizes a protein complex called degradosome. RNase E or R interacts with the phosphate-dependent exoribonuclease polynucleotide phosphorylase, DEAD-box helicases, and additional factors in the RNA-degrading complex.

## Genes
- rne (H2O77_04410): ribonuclease E [K08300; EC 3.1.26.12]
- H2O77_04575: DEAD/DEAH box helicase [K03732; EC 5.6.2.7]
- eno (H2O77_15695): phosphopyruvate hydratase [K01689; EC 4.2.1.11]
- pnp (H2O77_00765): polyribonucleotide nucleotidyltransferase [K00962; EC 2.7.7.8]
- H2O77_02920: DEAD/DEAH box helicase [K11927; EC 5.6.2.7]
- H2O77_06265: DEAD/DEAH box helicase [K11927; EC 5.6.2.7]
- rnr (H2O77_01565): ribonuclease R [K12573; EC 3.1.13.1]
- H2O77_02340: DEAD/DEAH box helicase [K05592; EC 5.6.2.7]
- rho (H2O77_15890): transcription termination factor Rho [K03628]
- H2O77_12185: ribonuclease J [K12574; EC 3.1.-.-]
- dnaK (H2O77_00655): molecular chaperone DnaK [K04043]
- groL (H2O77_13705): chaperonin GroEL [K04077; EC 5.6.1.7]
- hfq (H2O77_05595): RNA chaperone Hfq [K03666]
- ppk1 (H2O77_15850): polyphosphate kinase 1 [K00937; EC 2.7.4.1]
- ppk2 (H2O77_13335): polyphosphate kinase 2 [K22468; EC 2.7.4.34]
- pcnB (H2O77_00795): polynucleotide adenylyltransferase PcnB [K00970; EC 2.7.7.19]
